Transport, solvent extrusion in an organism or community that the file does not name
Subsystem of carve_LBmedium_gram_Btheta (inestm28/BioinformaticsDissertation2022), a genome-scale metabolic model of an organism or community that the file does not name. It holds 16 reactions and 12 genes.
The model file names no subsystems; reactions are grouped by the subsystem or pathway that their identifiers have in BiGG, VMH, KEGG or MetaCyc, so a group may be only a fragment of its pathway.

- Ampicillin [cytosol] + H+ [periplasm] -> Ampicillin [extracellular space] + H+ [cytosol]. Ampicilin  transport out via proton antiport TtgABC system  cytoplasmexternal, encoded by (WP_008759761.1 and WP_008764108.1 and WP_008764109.1) or (WP_008766157.1 and WP_008766158.1 and WP_008766159.1).
- Ampicillin [periplasm] + H+ [periplasm] -> Ampicillin [extracellular space] + H+ [cytosol]. Ampicilin  transport out via proton antiport TtgABC system  periplasmexternal, encoded by (WP_008759761.1 and WP_008764108.1 and WP_008764109.1) or (WP_008766157.1 and WP_008766158.1 and WP_008766159.1).
- Chloramphenicol [cytosol] + H+ [periplasm] -> Chloramphenicol [extracellular space] + H+ [cytosol]. Chloramphenicol extrusion, encoded by (WP_008759761.1 and WP_008764108.1 and WP_008764109.1) or (WP_008766157.1 and WP_008766158.1 and WP_008766159.1).
- ATP [cytosol] + Chloramphenicol [cytosol] + H2O [cytosol] -> ADP [cytosol] + Chloramphenicol [extracellular space] + H+ [cytosol] + Phosphate [cytosol]. Chloramphenicol extrusion via ABC system, encoded by WP_008767082.1 and WP_011107327.1.
- Formaldehyde [cytosol] + H+ [periplasm] -> Formaldehyde [extracellular space] + H+ [cytosol]. Formaldehyde extrusion pump, encoded by WP_008765715.1 and WP_008765716.1 and WP_162303157.1.
- Formaldehyde [cytosol] + H+ [periplasm] -> Formaldehyde [periplasm] + H+ [cytosol]. Formaldehyde extrusion  pp, encoded by WP_011108639.1.
- H+ [periplasm] + Indole [cytosol] -> H+ [cytosol] + Indole [extracellular space]. Indole transport out via proton antiport  cytosolexternal, encoded by (WP_008759761.1 and WP_008764108.1 and WP_008764109.1) or (WP_008766157.1 and WP_008766158.1 and WP_008766159.1).
- H+ [periplasm] + Indole [periplasm] -> H+ [cytosol] + Indole [extracellular space]. Indole transport out via proton antiport  periplasmexternal, encoded by (WP_008759761.1 and WP_008764108.1 and WP_008764109.1) or (WP_008766157.1 and WP_008766158.1 and WP_008766159.1).
- H+ [periplasm] + M-Xylene [cytosol] -> H+ [cytosol] + M-Xylene [extracellular space]. M xylene  transport out via proton antiport  cytosolexternal, encoded by (WP_008759761.1 and WP_008764108.1 and WP_008764109.1) or (WP_008766157.1 and WP_008766158.1 and WP_008766159.1).
- H+ [periplasm] + M-Xylene [periplasm] -> H+ [cytosol] + M-Xylene [extracellular space]. M xylene transport out via proton antiport  periplasmexternal, encoded by (WP_008759761.1 and WP_008764108.1 and WP_008764109.1) or (WP_008766157.1 and WP_008766158.1 and WP_008766159.1).
- ATP [cytosol] + H2O [cytosol] + Phenylethyl alcohol [cytosol] -> ADP [cytosol] + H+ [cytosol] + Phenylethyl alcohol [extracellular space] + Phosphate [cytosol]. Phenylethanol extrusiont via ABC system, encoded by WP_008767082.1 and WP_011107327.1.
- H+ [periplasm] + P-methyltoluene [cytosol] -> H+ [cytosol] + P-methyltoluene [extracellular space]. P xylene  transport out via proton antiport  cytosolexternal, encoded by (WP_008759761.1 and WP_008764108.1 and WP_008764109.1) or (WP_008766157.1 and WP_008766158.1 and WP_008766159.1).
- H+ [periplasm] + P-methyltoluene [periplasm] -> H+ [cytosol] + P-methyltoluene [extracellular space]. P xylene transport out via proton antiport  periplasmexternal, encoded by (WP_008759761.1 and WP_008764108.1 and WP_008764109.1) or (WP_008766157.1 and WP_008766158.1 and WP_008766159.1).
- H+ [periplasm] + Toluene [cytosol] -> H+ [cytosol] + Toluene [extracellular space]. Toluene  transport out via proton antiport  cytosolexternal, encoded by (WP_008759761.1 and WP_008764108.1 and WP_008764109.1) or (WP_008766157.1 and WP_008766158.1 and WP_008766159.1).
- H+ [periplasm] + Toluene [periplasm] -> H+ [cytosol] + Toluene [extracellular space]. Toluene transport out via proton antiport  periplasmexternal, encoded by (WP_008759761.1 and WP_008764108.1 and WP_008764109.1) or (WP_008766157.1 and WP_008766158.1 and WP_008766159.1).
- H+ [periplasm] + Tetracycline [cytosol] -> H+ [cytosol] + Tetracycline [extracellular space]. Tetracycline transport via TtgABC  system, encoded by (WP_008759761.1 and WP_008764108.1 and WP_008764109.1) or (WP_008766157.1 and WP_008766158.1 and WP_008766159.1).